1752-0509-4-140-s5 (pvilaca/metabolicmodels): Vitamin D
Organism: Mus musculus
14 reactions and 3 genes.

- Cholesta-5,7-dien-3beta-ol <=> Previtamin D3 in the cytosol. Previtamin D3 formation, no gene assigned.
- Previtamin D3 <=> Lumisterol 3 in the cytosol. Lumisterol 3 formation, no gene assigned.
- Previtamin D3 <=> Tachysterol 3 in the cytosol. Tachysterol 3 formation, no gene assigned.
- Previtamin D3 <=> Calciol; (+)-Vitamin D3 in the cytosol. Vitamin D3 formation, no gene assigned.
- H+ + NADPH + O2 + Vitamin D2; ergocalciferol => 25-Hydroxyvitamin D2 + H2O + NADP+ in the mitochondrion. Vitamin D-25-hydroxylase (D2), encoded by Cyp27a1.
- 25-Hydroxyvitamin D2 + H+ + NADPH + O2 => 24R,25-Dihyoxyvitamin D2 + H2O + NADP+ in the mitochondrion. 24,25VITD2Hm, encoded by Cyp24a1.
- 24R,25-Dihyoxyvitamin D2 + H+ + NADPH + O2 => 1-alpha,24R,25-Trihydroxyvitamin D2 + H2O + NADP+ in the mitochondrion. 1a,24,25VITD2Hm, no gene assigned.
- 25-Hydroxyvitamin D2 + H+ + NADPH + O2 => 1-alpha,25-Dihydroxyvitamin D2 + H2O + NADP+ in the mitochondrion. 1-alpha-Vitamin D-25-hydroxylase (D2), encoded by Cyp27b1.
- 1-alpha,25-Dihydroxyvitamin D2 + H+ + NADPH + O2 => 1-alpha,24R,25-Trihydroxyvitamin D2 + H2O + NADP+ in the mitochondrion. 1a,25VITD2Hm, no gene assigned.
- H+ + NADPH + O2 + Calciol; (+)-Vitamin D3 => 25-Hydroxyvitamin D3 + H2O + NADP+ in the mitochondrion. Vitamin D-25-hydroxylase (D3) (EC 1.14.13.159), encoded by Cyp27a1.
- 25-Hydroxyvitamin D3 + H+ + NADPH + O2 => 24R,25-Dihydroxyvitamin D3 + H2O + NADP+ in the mitochondrion. 24,25VITD3Hm, encoded by Cyp24a1.
- 24R,25-Dihydroxyvitamin D3 + H+ + NADPH + O2 => 1-alpha,24R,25-Trihydroxyvitamin D3 + H2O + NADP+ in the mitochondrion. 1a,24,25VITD3Hm, no gene assigned.
- 25-Hydroxyvitamin D3 + H+ + NADPH + O2 => 1-alpha,25-Dihydroxyvitamin D3 + H2O + NADP+ in the mitochondrion. 1-alpha-Vitamin D-25-hydroxylase (D3), encoded by Cyp27b1.
- 1-alpha,25-Dihydroxyvitamin D3 + H+ + NADPH + O2 => 1-alpha,24R,25-Trihydroxyvitamin D3 + H2O + NADP+ in the mitochondrion. 1a,25VITD3Hm, no gene assigned.

Genes: Cyp24a1, Cyp27b1, Cyp27a1